AGORA 1.03 Bacteroides xylanisolvens XB1A: Nucleotide salvage pathway
Organism: Bacteroides xylanisolvens XB1A
4 reactions and 3 genes.

- Adenine + 5-Phospho-alpha-D-ribose 1-diphosphate → AMP + Diphosphate in the cytosol. Adenine Phosphoribosyltransferase (EC 2.4.2.7, 2.4.2.8), encoded by 657309.4.peg.1197.
- Guanine + 5-Phospho-alpha-D-ribose 1-diphosphate → GMP + Diphosphate in the cytosol. Guanine Phosphoribosyltransferase (EC 2.4.2.22, 2.4.2.7, 2.4.2.8), encoded by 657309.4.peg.2367.
- Hypoxanthine + 5-Phospho-alpha-D-ribose 1-diphosphate → IMP + Diphosphate in the cytosol. Hypoxanthine Phosphoribosyltransferase (Hypoxanthine) (EC 2.4.2.8), encoded by 657309.4.peg.2367.
- 5-Phospho-alpha-D-ribose 1-diphosphate + uracil → Diphosphate + UMP in the cytosol. uracil phosphoribosyltransferase (EC 2.4.2.9), encoded by 657309.4.peg.712.